Tyrosine, Tryptophan, and Phenylalanine Metabolism in Pseudomonas aeruginosa PAO1
Subsystem of reference_database_600 (csiro/PLUM), a genome-scale metabolic model of Pseudomonas aeruginosa PAO1. It holds 3 reactions and 9 genes.
The model file names no subsystems; reactions are grouped by the subsystem or pathway that their identifiers have in BiGG, VMH, KEGG or MetaCyc, so a group may be only a fragment of its pathway.

- 2-Oxoglutarate + L-Phenylalanine ⇌ Phenylpyruvate + L-Glutamate in the cytosol. phenylalanine transaminase (EC 2.6.1.1, 2.6.1.5, 2.6.1.57), encoded by phhC [PA0870] or PA3139.
- L-Tyrosine + 2-Oxoglutarate ⇌ 3-(4-Hydroxyphenyl)pyruvate + L-Glutamate in the cytosol. tyrosine transaminase (EC 2.6.1.1, 2.6.1.5, 2.6.1.57), encoded by PA4722 or PA3798 or PA4132 or PA2032 or PA2828 or PA2897 or PA3659.
- Indole 3 acetamide C10H10N2O + H2O → Indole 3 acetate C10H8NO2 + Ammonium in the cytosol. Amidase (EC 3.5.1.4), no gene assigned. Rhea http://identifiers.org/rhea/34371, http://identifiers.org/rhea/34372.